One subsystem of The Consensus Genome-Scale Metabolic Model of Yeast (hongzhonglu/digital_cell_course), a genome-scale metabolic model of Saccharomyces cerevisiae S288C: 13 reactions and 19 genes.

1. glutathione peroxidase, mitochondria
   2 glutathione + hydrogen peroxide → glutathione disulfide + 2 H2O  (mitochondrion)
   Genes: GRX5 [YPL059W]
   Evidence: PMID 12138088
   KEGG R00274; MetaNetX MNXR100446
   Note: rxnDirection curated (PR #227)

2. hydrogen peroxide reductase (thioredoxin), EC 1.11.1.15
   H+ + hydrogen peroxide + TRX1 → 2 H2O + TRX1 disulphide  (peroxisome)
   Genes: (TRX2 [YGR209C] and AHP1 [YLR109W]) or (TRX1 [YLR043C] and AHP1 [YLR109W])
   Evidence: PMID 14640681
   MetaNetX MNXR104815
   Note: MetaNetX ID curated (PR #220) | model.S(608,437) curated (PR #222)

3. thioredoxin, EC 1.11.1.15
   H+ + hydrogen peroxide + TRX1 → 2 H2O + TRX1 disulphide  (nucleus)
   Genes: (TRX2 [YGR209C] and DOT5 [YIL010W]) or (DOT5 [YIL010W] and TRX1 [YLR043C])
   Evidence: PMID 12730197
   MetaNetX MNXR104815
   Note: MetaNetX ID curated (PR #220) | model.S(607,795) curated (PR #222)

4. thioredoxin reductase (NADPH), EC 1.8.1.9
   NADPH + TRX1 disulphide → NADP(+) + TRX1  (cytoplasm)
   Genes: (TRR1 [YDR353W] and TRX2 [YGR209C]) or (TRR1 [YDR353W] and TRX1 [YLR043C]) or TRR1 [YDR353W]
   KEGG R02016; MetaNetX MNXR104766
   Note: alternative MetaNetX ID MNXR137353 (PR #220) | model.S(601,796) curated (PR #222)

5. Glutathione S-transferase 1 (EC 2.5.1.18) (GST-I)
   RX + glutathione ⇌ HX + R-S-glutathione  (endoplasmic reticulum)
   Genes: GTT1 [YIR038C]
   KEGG R03522; MetaNetX MNXR125877
   Note: added after new annotation (PR #142) | MetaNetX ID curated (PR #220)

6. Cys-Gly metallodipeptidase DUG1 (EC 3.4.13.-) (Deficient in utilization of glutathione protein 1) (GSH degradosomal complex subunit DUG1)
   H2O + R-S-Cysteinylglycine ⇌ L-glycine + S-Substituted L-cysteine  (cytoplasm)
   Genes: DUG1 [YFR044C]
   KEGG R04951; MetaNetX MNXR109244
   Note: added after new annotation (PR #142)

7. glutathione synthetase, EC 6.3.2.3
   ATP + L-gamma-glutamyl-L-cysteine + L-glycine → ADP + glutathione + H+ + phosphate  (cytoplasm)
   Genes: GSH2 [YOL049W]
   KEGG R00497; MetaNetX MNXR100450

8. glutathione peridoxase, EC 1.11.1.15, 1.11.1.9
   2 glutathione + hydrogen peroxide → glutathione disulfide + 2 H2O  (cytoplasm)
   Genes: URE2 [YNL229C] or GPX2 [YBR244W] or GRX1 [YCL035C] or GRX2 [YDR513W] or HYR1 [YIR037W] or GPX1 [YKL026C]
   KEGG R00274; MetaNetX MNXR100446
   Note: rxnDirection curated (PR #227)

9. L-cysteinylglycine dipeptidase, EC 3.4.13.-
   H2O + L-cysteinylglycine ⇌ L-cysteine + L-glycine  (cytoplasm)
   Genes: DUG1 [YFR044C]
   KEGG R00899; MetaNetX MNXR95828
   Note: added after new annotation (PR #142)

10. gamma-glutamylcysteine synthetase, EC 6.3.2.2
   ATP + L-cysteine + L-glutamate → ADP + H+ + L-gamma-glutamyl-L-cysteine + phosphate  (cytoplasm)
   Genes: GSH1 [YJL101C]
   KEGG R00894; MetaNetX MNXR100074

11. Deaminated glutathione amidase (dGSH amidase) (EC 3.5.1.-) (Nitrilase homolog 1)
   H2O + N-(4-oxoglutarate)-L-cysteinylglycine ⇌ 2-oxoglutarate + L-cysteinylglycine  (cytoplasm)
   Genes: NIT2 [YJL126W]
   KEGG R12024
   Note: added after new annotation (PR #142)

12. Deaminated glutathione amidase (dGSH amidase) (EC 3.5.1.-) (Nitrilase homolog 1)
   H2O + N-(4-oxoglutarate)-L-cysteinylglycine ⇌ 2-oxoglutarate + L-cysteinylglycine  (mitochondrion)
   Genes: NIT2 [YJL126W]
   KEGG R12024
   Note: added after new annotation (PR #142)

13. S-adenosylmethioninamine:cadaverine 3-aminopropyltransferase, EC 2.5.1.16
   S-adenosylmethioninamine + cadaverine → 5'-S-methyl-5'-thioadenosine + H+ + aminopropylcadaverine  (cytoplasm)
   Genes: SPE3 [YPR069C] or SPE4 [YLR146C]
   KEGG R08359
   Note: New rxns from databases curation (PR #304)

Genes: GSH1, URE2, GPX2, GRX1, GRX2, HYR1, GPX1, GRX5, GSH2, TRX2, AHP1, TRX1, DOT5, TRR1, GTT1, DUG1, NIT2, SPE3, SPE4

Subsystem: Glutathione metabolism